Reactions with no subsystem in an organism or community that the file does not name (part 2 of 3)
Subsystem of Phyllobacterium_sp_MAG_01_testmultiplegenomes (TheMEMOLab/SalmonMicrobialGenomeAtlas_SMGA), a genome-scale metabolic model of an organism or community that the file does not name. It holds 284 reactions and 207 genes.

- H2O + L alaninylhistidine <=> L-Alanine + L-Histidine in the cytosol. RXN0 6978c (EC 3.4.13.18), encoded by (Phyllobacterium_sp._MAG_01__testmultiplegenomes.RAST.CDS.3955 or Phyllobacterium_sp._MAG_01__testmultiplegenomes.RAST.CDS.3487) or Phyllobacterium_sp._MAG_01__testmultiplegenomes.RAST.CDS.4070 or (Phyllobacterium_sp._MAG_01__testmultiplegenomes.RAST.CDS.2810 or Phyllobacterium_sp._MAG_01__testmultiplegenomes.RAST.CDS.3138) or (Phyllobacterium_sp._MAG_01__testmultiplegenomes.RAST.CDS.645 or Phyllobacterium_sp._MAG_01__testmultiplegenomes.RAST.CDS.3264 or Phyllobacterium_sp._MAG_01__testmultiplegenomes.RAST.CDS.60) or Phyllobacterium_sp._MAG_01__testmultiplegenomes.RAST.CDS.4070.
- H2O + L alaninylthreonine <=> L-Alanine + L-Threonine in the cytosol. methionyl aminopeptidase, encoded by (Phyllobacterium_sp._MAG_01__testmultiplegenomes.RAST.CDS.3955 or Phyllobacterium_sp._MAG_01__testmultiplegenomes.RAST.CDS.3487) or Phyllobacterium_sp._MAG_01__testmultiplegenomes.RAST.CDS.4070 or (Phyllobacterium_sp._MAG_01__testmultiplegenomes.RAST.CDS.2810 or Phyllobacterium_sp._MAG_01__testmultiplegenomes.RAST.CDS.3138) or (Phyllobacterium_sp._MAG_01__testmultiplegenomes.RAST.CDS.645 or Phyllobacterium_sp._MAG_01__testmultiplegenomes.RAST.CDS.3264 or Phyllobacterium_sp._MAG_01__testmultiplegenomes.RAST.CDS.60) or Phyllobacterium_sp._MAG_01__testmultiplegenomes.RAST.CDS.4070.
- H2O + L Glycinylmethionine <=> Glycine + L-Methionine in the cytosol. RXN0 6974c (EC 3.4.13.18), encoded by (Phyllobacterium_sp._MAG_01__testmultiplegenomes.RAST.CDS.3487 or Phyllobacterium_sp._MAG_01__testmultiplegenomes.RAST.CDS.3955) or Phyllobacterium_sp._MAG_01__testmultiplegenomes.RAST.CDS.4070 or (Phyllobacterium_sp._MAG_01__testmultiplegenomes.RAST.CDS.3138 or Phyllobacterium_sp._MAG_01__testmultiplegenomes.RAST.CDS.2810) or (Phyllobacterium_sp._MAG_01__testmultiplegenomes.RAST.CDS.60 or Phyllobacterium_sp._MAG_01__testmultiplegenomes.RAST.CDS.3264 or Phyllobacterium_sp._MAG_01__testmultiplegenomes.RAST.CDS.645) or Phyllobacterium_sp._MAG_01__testmultiplegenomes.RAST.CDS.4070.
- H2O + glyasp <=> L-Aspartate + Glycine in the cytosol. RXN0 6987c (EC 3.4.13.18), encoded by (Phyllobacterium_sp._MAG_01__testmultiplegenomes.RAST.CDS.3955 or Phyllobacterium_sp._MAG_01__testmultiplegenomes.RAST.CDS.3487) or Phyllobacterium_sp._MAG_01__testmultiplegenomes.RAST.CDS.4070 or (Phyllobacterium_sp._MAG_01__testmultiplegenomes.RAST.CDS.2810 or Phyllobacterium_sp._MAG_01__testmultiplegenomes.RAST.CDS.3138) or (Phyllobacterium_sp._MAG_01__testmultiplegenomes.RAST.CDS.3264 or Phyllobacterium_sp._MAG_01__testmultiplegenomes.RAST.CDS.645 or Phyllobacterium_sp._MAG_01__testmultiplegenomes.RAST.CDS.60) or Phyllobacterium_sp._MAG_01__testmultiplegenomes.RAST.CDS.4070.
- H2O + glyasn <=> Glycine + L-Asparagine in the cytosol. methionyl aminopeptidase, encoded by (Phyllobacterium_sp._MAG_01__testmultiplegenomes.RAST.CDS.3487 or Phyllobacterium_sp._MAG_01__testmultiplegenomes.RAST.CDS.3955) or Phyllobacterium_sp._MAG_01__testmultiplegenomes.RAST.CDS.4070 or (Phyllobacterium_sp._MAG_01__testmultiplegenomes.RAST.CDS.3138 or Phyllobacterium_sp._MAG_01__testmultiplegenomes.RAST.CDS.2810) or (Phyllobacterium_sp._MAG_01__testmultiplegenomes.RAST.CDS.645 or Phyllobacterium_sp._MAG_01__testmultiplegenomes.RAST.CDS.3264 or Phyllobacterium_sp._MAG_01__testmultiplegenomes.RAST.CDS.60) or Phyllobacterium_sp._MAG_01__testmultiplegenomes.RAST.CDS.4070.
- H2O + L glycinylglutamine <=> L-Glutamine + Glycine in the cytosol. RXN0 6983c (EC 3.4.13.18), encoded by (Phyllobacterium_sp._MAG_01__testmultiplegenomes.RAST.CDS.3955 or Phyllobacterium_sp._MAG_01__testmultiplegenomes.RAST.CDS.3487) or Phyllobacterium_sp._MAG_01__testmultiplegenomes.RAST.CDS.4070 or (Phyllobacterium_sp._MAG_01__testmultiplegenomes.RAST.CDS.2810 or Phyllobacterium_sp._MAG_01__testmultiplegenomes.RAST.CDS.3138) or (Phyllobacterium_sp._MAG_01__testmultiplegenomes.RAST.CDS.60 or Phyllobacterium_sp._MAG_01__testmultiplegenomes.RAST.CDS.3264 or Phyllobacterium_sp._MAG_01__testmultiplegenomes.RAST.CDS.645) or Phyllobacterium_sp._MAG_01__testmultiplegenomes.RAST.CDS.4070.
- H2O + Glycylleucine <=> Glycine + L-Leucine in the cytosol. Gly Leu aminopeptidase (EC 3.4.11.2), encoded by (Phyllobacterium_sp._MAG_01__testmultiplegenomes.RAST.CDS.3487 or Phyllobacterium_sp._MAG_01__testmultiplegenomes.RAST.CDS.3955) or Phyllobacterium_sp._MAG_01__testmultiplegenomes.RAST.CDS.4070 or (Phyllobacterium_sp._MAG_01__testmultiplegenomes.RAST.CDS.3138 or Phyllobacterium_sp._MAG_01__testmultiplegenomes.RAST.CDS.2810) or (Phyllobacterium_sp._MAG_01__testmultiplegenomes.RAST.CDS.645 or Phyllobacterium_sp._MAG_01__testmultiplegenomes.RAST.CDS.3264 or Phyllobacterium_sp._MAG_01__testmultiplegenomes.RAST.CDS.60) or Phyllobacterium_sp._MAG_01__testmultiplegenomes.RAST.CDS.4070.
- H2O + Glycylphenylalanine <=> Glycine + L-Phenylalanine in the cytosol. Gly Phe aminopeptidase (EC 3.4.11.2), encoded by (Phyllobacterium_sp._MAG_01__testmultiplegenomes.RAST.CDS.3955 or Phyllobacterium_sp._MAG_01__testmultiplegenomes.RAST.CDS.3487) or Phyllobacterium_sp._MAG_01__testmultiplegenomes.RAST.CDS.4070 or (Phyllobacterium_sp._MAG_01__testmultiplegenomes.RAST.CDS.2810 or Phyllobacterium_sp._MAG_01__testmultiplegenomes.RAST.CDS.3138) or (Phyllobacterium_sp._MAG_01__testmultiplegenomes.RAST.CDS.60 or Phyllobacterium_sp._MAG_01__testmultiplegenomes.RAST.CDS.3264 or Phyllobacterium_sp._MAG_01__testmultiplegenomes.RAST.CDS.645) or Phyllobacterium_sp._MAG_01__testmultiplegenomes.RAST.CDS.4070.
- H2O + glytyr <=> Glycine + L-Tyrosine in the cytosol. Gly Try aminopeptidase (EC 3.4.11.2), encoded by (Phyllobacterium_sp._MAG_01__testmultiplegenomes.RAST.CDS.3955 or Phyllobacterium_sp._MAG_01__testmultiplegenomes.RAST.CDS.3487) or Phyllobacterium_sp._MAG_01__testmultiplegenomes.RAST.CDS.4070 or (Phyllobacterium_sp._MAG_01__testmultiplegenomes.RAST.CDS.2810 or Phyllobacterium_sp._MAG_01__testmultiplegenomes.RAST.CDS.3138) or (Phyllobacterium_sp._MAG_01__testmultiplegenomes.RAST.CDS.60 or Phyllobacterium_sp._MAG_01__testmultiplegenomes.RAST.CDS.645 or Phyllobacterium_sp._MAG_01__testmultiplegenomes.RAST.CDS.3264) or Phyllobacterium_sp._MAG_01__testmultiplegenomes.RAST.CDS.4070.
- O2 + L-Phenylalanine + Tetrahydrobiopterin => L-Tyrosine + Tetrahydrobiopterin-4a-carbinolamine in the cytosol. L phenylalanine tetrahydrobiopterin oxygen oxidoreductase4 hydroxylating (EC 1.14.16.1), encoded by Phyllobacterium_sp._MAG_01__testmultiplegenomes.RAST.CDS.82 or Phyllobacterium_sp._MAG_01__testmultiplegenomes.RAST.CDS.3580.
- Tetrahydrobiopterin-4a-carbinolamine <=> H2O + 6,7-Dihydrobiopterin in the cytosol. 4a hydroxytetrahydrobiopterin hydro lyase (EC 4.2.1.96), encoded by Phyllobacterium_sp._MAG_01__testmultiplegenomes.RAST.CDS.4128 or Phyllobacterium_sp._MAG_01__testmultiplegenomes.RAST.CDS.2286.
- Fumarate + 2-Demethylmenaquinol 8 <=> Succinate + 2-Demethylmenaquinone 8 in the cytosol. fumarate reductase (EC 1.3.99.1), encoded by Phyllobacterium_sp._MAG_01__testmultiplegenomes.RAST.CDS.1283 and Phyllobacterium_sp._MAG_01__testmultiplegenomes.RAST.CDS.1284.
- Glycolate + 2-Demethylmenaquinone 8 => Glyoxylate + 2-Demethylmenaquinol 8 in the cytosol. Glycolate oxidase, encoded by (Phyllobacterium_sp._MAG_01__testmultiplegenomes.RAST.CDS.3170 or Phyllobacterium_sp._MAG_01__testmultiplegenomes.RAST.CDS.1060) and (Phyllobacterium_sp._MAG_01__testmultiplegenomes.RAST.CDS.3168 or Phyllobacterium_sp._MAG_01__testmultiplegenomes.RAST.CDS.1058) and (Phyllobacterium_sp._MAG_01__testmultiplegenomes.RAST.CDS.3169 or Phyllobacterium_sp._MAG_01__testmultiplegenomes.RAST.CDS.1059).
- H+ + Nicotinamide adenine dinucleotide - reduced + 2-Demethylmenaquinone 8 => Nicotinamide adenine dinucleotide + 2-Demethylmenaquinol 8 in the cytosol. quinone reductase (EC 1.6.5.2, 1.6.5.3), encoded by Phyllobacterium_sp._MAG_01__testmultiplegenomes.RAST.CDS.841.
- S-Adenosyl-L-methionine + 2-Demethylmenaquinone 8 => H+ + S-Adenosyl-L-homocysteine + Menaquinone 8 in the cytosol. S adenosylmethione 2 demethylmenaquinone methyltransferase, encoded by unknown gene.
- H2O + Glycerophosphoserine <=> H+ + L-Serine + Glycerol 3-phosphate in the cytosol. Glycerophosphodiester phosphodiesterase Glycerophosphoserine (EC 3.1.4.46), encoded by Phyllobacterium_sp._MAG_01__testmultiplegenomes.RAST.CDS.2696 or Phyllobacterium_sp._MAG_01__testmultiplegenomes.RAST.CDS.1900.
- H2O + 1-tetradecanoyl-sn-glycerol 3-phosphate <=> H+ + Glycerol 3-phosphate + Tetradecanoate (n-C14:0) in the cytosol. Lysophospholipase L1 2 acylglycerophosphotidate n C14 0 periplasm (EC 3.1.1.5), encoded by Phyllobacterium_sp._MAG_01__testmultiplegenomes.RAST.CDS.1593 or Phyllobacterium_sp._MAG_01__testmultiplegenomes.RAST.CDS.1480.
- H2O + 1-hexadec-9-enoyl-sn-glycerol 3-phosphate <=> 2 H+ + Glycerol 3-phosphate + Hexadecenoate (n-C16:1) in the cytosol. Lysophospholipase L1 2 acylglycerophosphotidate n C16 1 periplasm (EC 3.1.1.5), encoded by Phyllobacterium_sp._MAG_01__testmultiplegenomes.RAST.CDS.1593 or Phyllobacterium_sp._MAG_01__testmultiplegenomes.RAST.CDS.1480.
- H2O + 1-octadecanoyl-sn-glycerol 3-phosphate <=> H+ + Glycerol 3-phosphate + Octadecanoate (n-C18:0) in the cytosol. Lysophospholipase L1 2 acylglycerophosphotidate n C18 0 periplasm (EC 3.1.1.5), encoded by Phyllobacterium_sp._MAG_01__testmultiplegenomes.RAST.CDS.1593 or Phyllobacterium_sp._MAG_01__testmultiplegenomes.RAST.CDS.1480.
- H2O + 1-octadec-11-enoyl-sn-glycerol 3-phosphate <=> 2 H+ + Glycerol 3-phosphate + Octadecenoate (n-C18:1) in the cytosol. Lysophospholipase L1 2 acylglycerophosphotidate n C18 1 periplasm (EC 3.1.1.5), encoded by Phyllobacterium_sp._MAG_01__testmultiplegenomes.RAST.CDS.1593 or Phyllobacterium_sp._MAG_01__testmultiplegenomes.RAST.CDS.1480.
- H2O + 2-tetradecanoyl-sn-glycerol 3-phosphate <=> 2 H+ + Glycerol 3-phosphate + Tetradecanoate (n-C14:0) in the cytosol. Lysophospholipase L2 2 acylglycerophosphotidate n C14 0 (EC 3.1.1.5), encoded by Phyllobacterium_sp._MAG_01__testmultiplegenomes.RAST.CDS.1593 or Phyllobacterium_sp._MAG_01__testmultiplegenomes.RAST.CDS.1480.
- H2O + 2-hexadecanoyl-sn-glycerol 3-phosphate <=> 2 H+ + Glycerol 3-phosphate + Hexadecanoate (n-C16:0) in the cytosol. Lysophospholipase L2 2 acylglycerophosphotidate n C16 0 (EC 3.1.1.5), encoded by Phyllobacterium_sp._MAG_01__testmultiplegenomes.RAST.CDS.1593 or Phyllobacterium_sp._MAG_01__testmultiplegenomes.RAST.CDS.1480.
- H2O + 2-hexadec-9-enoyl-sn-glycerol 3-phosphate <=> 2 H+ + Glycerol 3-phosphate + Hexadecenoate (n-C16:1) in the cytosol. Lysophospholipase L2 2 acylglycerophosphotidate n C16 1 (EC 3.1.1.5), encoded by Phyllobacterium_sp._MAG_01__testmultiplegenomes.RAST.CDS.1593 or Phyllobacterium_sp._MAG_01__testmultiplegenomes.RAST.CDS.1480.
- H2O + 2-octadecanoyl-sn-glycerol 3-phosphate <=> 2 H+ + Glycerol 3-phosphate + Octadecanoate (n-C18:0) in the cytosol. Lysophospholipase L2 2 acylglycerophosphotidate n C18 0 (EC 3.1.1.5), encoded by Phyllobacterium_sp._MAG_01__testmultiplegenomes.RAST.CDS.1593 or Phyllobacterium_sp._MAG_01__testmultiplegenomes.RAST.CDS.1480.
- H2O + 2-octadec-11-enoyl-sn-glycerol 3-phosphate <=> 2 H+ + Glycerol 3-phosphate + Octadecenoate (n-C18:1) in the cytosol. Lysophospholipase L2 2 acylglycerophosphotidate n C18 1 (EC 3.1.1.5), encoded by Phyllobacterium_sp._MAG_01__testmultiplegenomes.RAST.CDS.1593 or Phyllobacterium_sp._MAG_01__testmultiplegenomes.RAST.CDS.1480.
- Glycerol 3-phosphate + CDP-1,2-didodecanoylglycerol <=> CMP + Phosphatidylglycerophosphate (didodecanoyl, n-C12:0) in the cytosol. Phosphatidylglycerol synthase n C12 0 (EC 2.7.8.5), encoded by Phyllobacterium_sp._MAG_01__testmultiplegenomes.RAST.CDS.636 or Phyllobacterium_sp._MAG_01__testmultiplegenomes.RAST.CDS.193 or Phyllobacterium_sp._MAG_01__testmultiplegenomes.RAST.CDS.131.
- H2O + Phosphatidylglycerophosphate (didodecanoyl, n-C12:0) => Phosphate + H+ + Phosphatidylglycerol (didodecanoyl, n-C12:0) in the cytosol. phosphatidylglycerol phosphate phosphatase periplasm n C14 0 (EC 3.1.3.27), encoded by Phyllobacterium_sp._MAG_01__testmultiplegenomes.RAST.CDS.1240.
- Glycerol 3-phosphate + CDP-1,2-ditetradecanoylglycerol <=> CMP + Phosphatidylglycerophosphate (ditetradecanoyl, n-C14:0) in the cytosol. Phosphatidylglycerol synthase n C14 0 (EC 2.7.8.5), encoded by Phyllobacterium_sp._MAG_01__testmultiplegenomes.RAST.CDS.636 or Phyllobacterium_sp._MAG_01__testmultiplegenomes.RAST.CDS.131 or Phyllobacterium_sp._MAG_01__testmultiplegenomes.RAST.CDS.193.
- H2O + Phosphatidylglycerophosphate (ditetradecanoyl, n-C14:0) => Phosphate + H+ + Phosphatidylglycerol (ditetradecanoyl, n-C14:0) in the cytosol. phosphatidylglycerol phosphate phosphatase periplasm n C14 0 (EC 3.1.3.27), encoded by Phyllobacterium_sp._MAG_01__testmultiplegenomes.RAST.CDS.1240.
- Glycerol 3-phosphate + CDP-1,2-ditetradec-7-enoylglycerol <=> CMP + Phosphatidylglycerophosphate (ditetradec-7-enoyl, n-C14:1) in the cytosol. Phosphatidylglycerol synthase n C14 1 (EC 2.7.8.5), encoded by Phyllobacterium_sp._MAG_01__testmultiplegenomes.RAST.CDS.131 or Phyllobacterium_sp._MAG_01__testmultiplegenomes.RAST.CDS.193 or Phyllobacterium_sp._MAG_01__testmultiplegenomes.RAST.CDS.636.
- H2O + Phosphatidylglycerophosphate (ditetradec-7-enoyl, n-C14:1) => Phosphate + H+ + Phosphatidylglycerol (ditetradec-7-enoyl, n-C14:1) in the cytosol. phosphatidylglycerol phosphate phosphatase periplasm n C14 1 (EC 3.1.3.27), encoded by Phyllobacterium_sp._MAG_01__testmultiplegenomes.RAST.CDS.1240.
- Glycerol 3-phosphate + CDP-1,2-dihexadecanoylglycerol <=> CMP + Phosphatidylglycerophosphate (dihexadecanoyl, n-C16:0) in the cytosol. Phosphatidylglycerol synthase n C16 0 (EC 2.7.8.5), encoded by Phyllobacterium_sp._MAG_01__testmultiplegenomes.RAST.CDS.193 or Phyllobacterium_sp._MAG_01__testmultiplegenomes.RAST.CDS.131 or Phyllobacterium_sp._MAG_01__testmultiplegenomes.RAST.CDS.636.
- H2O + Phosphatidylglycerophosphate (dihexadecanoyl, n-C16:0) => Phosphate + H+ + Phosphatidylglycerol (dihexadecanoyl, n-C16:0) in the cytosol. phosphatidylglycerol phosphate phosphatase periplasm n C16 0 (EC 3.1.3.27), encoded by Phyllobacterium_sp._MAG_01__testmultiplegenomes.RAST.CDS.1240.
- alipp + Phosphatidylglycerol (dihexadecanoyl, n-C16:0) <=> H+ + lipp + 2-Acyl-sn-glycero-3-phosphoglycerol (n-C16:0) in the cytosol. apolipoprotein N acyltransferase phosphatidylglycerol periplasm, encoded by Phyllobacterium_sp._MAG_01__testmultiplegenomes.RAST.CDS.607 or Phyllobacterium_sp._MAG_01__testmultiplegenomes.RAST.CDS.607.
- H2O + 2-Acyl-sn-glycero-3-phosphoglycerol (n-C16:0) <=> H+ + Hexadecanoate (n-C16:0) + Glycerophosphoglycerol in the cytosol. Lysophospholipase L2 2 acylglycerophosphoglycerol n C16 0 (EC 3.1.1.5), encoded by Phyllobacterium_sp._MAG_01__testmultiplegenomes.RAST.CDS.1593 or Phyllobacterium_sp._MAG_01__testmultiplegenomes.RAST.CDS.1480.
- H2O + 1-Acyl-sn-glycero-3-phosphoglycerol (n-C14:0) <=> H+ + Tetradecanoate (n-C14:0) + Glycerophosphoglycerol in the cytosol. Lysophospholipase L1 2 acylglycerophosphoglycerol n C14 0 periplasm (EC 3.1.1.5), encoded by Phyllobacterium_sp._MAG_01__testmultiplegenomes.RAST.CDS.1593 or Phyllobacterium_sp._MAG_01__testmultiplegenomes.RAST.CDS.1480.
- H2O + 1-Acyl-sn-glycero-3-phosphoglycerol (n-C14:1) <=> H+ + Tetradecenoate (n-C14:1) + Glycerophosphoglycerol in the cytosol. Lysophospholipase L1 2 acylglycerophosphoglycerol n C14 1 periplasm (EC 3.1.1.5), encoded by Phyllobacterium_sp._MAG_01__testmultiplegenomes.RAST.CDS.1593 or Phyllobacterium_sp._MAG_01__testmultiplegenomes.RAST.CDS.1480.
- H2O + 1-Acyl-sn-glycero-3-phosphoglycerol (n-C16:0) <=> H+ + Hexadecanoate (n-C16:0) + Glycerophosphoglycerol in the cytosol. Lysophospholipase L1 2 acylglycerophosphoglycerol n C16 0 periplasm (EC 3.1.1.5), encoded by Phyllobacterium_sp._MAG_01__testmultiplegenomes.RAST.CDS.1593 or Phyllobacterium_sp._MAG_01__testmultiplegenomes.RAST.CDS.1480.
- H2O + 1-Acyl-sn-glycero-3-phosphoglycerol (n-C16:1) <=> H+ + Hexadecenoate (n-C16:1) + Glycerophosphoglycerol in the cytosol. Lysophospholipase L1 2 acylglycerophosphoglycerol n C16 1 periplasm (EC 3.1.1.5), encoded by Phyllobacterium_sp._MAG_01__testmultiplegenomes.RAST.CDS.1593 or Phyllobacterium_sp._MAG_01__testmultiplegenomes.RAST.CDS.1480.
- H2O + 1-Acyl-sn-glycero-3-phosphoglycerol (n-C18:0) <=> H+ + Glycerophosphoglycerol + Octadecanoate (n-C18:0) in the cytosol. Lysophospholipase L1 2 acylglycerophosphoglycerol n C18 0 periplasm (EC 3.1.1.5), encoded by Phyllobacterium_sp._MAG_01__testmultiplegenomes.RAST.CDS.1593 or Phyllobacterium_sp._MAG_01__testmultiplegenomes.RAST.CDS.1480.
- H2O + 1-Acyl-sn-glycero-3-phosphoglycerol (n-C18:1) <=> H+ + Glycerophosphoglycerol + Octadecenoate (n-C18:1) in the cytosol. Lysophospholipase L1 2 acylglycerophosphoglycerol n C18 1 periplasm (EC 3.1.1.5), encoded by Phyllobacterium_sp._MAG_01__testmultiplegenomes.RAST.CDS.1593 or Phyllobacterium_sp._MAG_01__testmultiplegenomes.RAST.CDS.1480.
- H2O + 2-Acyl-sn-glycero-3-phosphoglycerol (n-C14:0) <=> H+ + Tetradecanoate (n-C14:0) + Glycerophosphoglycerol in the cytosol. Lysophospholipase L2 2 acylglycerophosphoglycerol n C14 0 (EC 3.1.1.5), encoded by Phyllobacterium_sp._MAG_01__testmultiplegenomes.RAST.CDS.1593 or Phyllobacterium_sp._MAG_01__testmultiplegenomes.RAST.CDS.1480.
- H2O + 2-Acyl-sn-glycero-3-phosphoglycerol (n-C16:1) <=> H+ + Hexadecenoate (n-C16:1) + Glycerophosphoglycerol in the cytosol. Lysophospholipase L2 2 acylglycerophosphoglycerol n C16 1 (EC 3.1.1.5), encoded by Phyllobacterium_sp._MAG_01__testmultiplegenomes.RAST.CDS.1593 or Phyllobacterium_sp._MAG_01__testmultiplegenomes.RAST.CDS.1480.
- H2O + 2-Acyl-sn-glycero-3-phosphoglycerol (n-C18:0) <=> H+ + Glycerophosphoglycerol + Octadecanoate (n-C18:0) in the cytosol. Lysophospholipase L2 2 acylglycerophosphoglycerol n C18 0 (EC 3.1.1.5), encoded by Phyllobacterium_sp._MAG_01__testmultiplegenomes.RAST.CDS.1593 or Phyllobacterium_sp._MAG_01__testmultiplegenomes.RAST.CDS.1480.
- H2O + 2-Acyl-sn-glycero-3-phosphoglycerol (n-C18:1) <=> H+ + Glycerophosphoglycerol + Octadecenoate (n-C18:1) in the cytosol. Lysophospholipase L2 2 acylglycerophosphoglycerol n C18 1 (EC 3.1.1.5), encoded by Phyllobacterium_sp._MAG_01__testmultiplegenomes.RAST.CDS.1593 or Phyllobacterium_sp._MAG_01__testmultiplegenomes.RAST.CDS.1480.
- H2O + 2-Acyl-sn-glycero-3-phosphoethanolamine (n-C18:1) <=> H+ + Sn-Glycero-3-phosphoethanolamine + Octadecenoate (n-C18:1) in the cytosol. Lysophospholipase L2 2 acylglycerophosphoethanolamine n C18 1 (EC 3.1.1.5), encoded by Phyllobacterium_sp._MAG_01__testmultiplegenomes.RAST.CDS.1593 or Phyllobacterium_sp._MAG_01__testmultiplegenomes.RAST.CDS.1480.
- H2O + 1-Acyl-sn-glycero-3-phosphoethanolamine (n-C14:0) <=> H+ + Sn-Glycero-3-phosphoethanolamine + Tetradecanoate (n-C14:0) in the cytosol. Lysophospholipase L1 2 acylglycerophosphoethanolamine n C14 0 periplasm (EC 3.1.1.5), encoded by Phyllobacterium_sp._MAG_01__testmultiplegenomes.RAST.CDS.1593 or Phyllobacterium_sp._MAG_01__testmultiplegenomes.RAST.CDS.1480.
- H2O + 1-Acyl-sn-glycero-3-phosphoethanolamine (n-C14:1) <=> H+ + Sn-Glycero-3-phosphoethanolamine + Tetradecenoate (n-C14:1) in the cytosol. Lysophospholipase L1 2 acylglycerophosphoethanolamine n C14 1 periplasm (EC 3.1.1.5), encoded by Phyllobacterium_sp._MAG_01__testmultiplegenomes.RAST.CDS.1593 or Phyllobacterium_sp._MAG_01__testmultiplegenomes.RAST.CDS.1480.
- H2O + 1-Acyl-sn-glycero-3-phosphoethanolamine (n-C16:0) <=> H+ + Hexadecanoate (n-C16:0) + Sn-Glycero-3-phosphoethanolamine in the cytosol. Lysophospholipase L1 2 acylglycerophosphoethanolamine n C16 0 periplasm (EC 3.1.1.5), encoded by Phyllobacterium_sp._MAG_01__testmultiplegenomes.RAST.CDS.1593 or Phyllobacterium_sp._MAG_01__testmultiplegenomes.RAST.CDS.1480.
- H2O + 1-Acyl-sn-glycero-3-phosphoethanolamine (n-C16:1) <=> H+ + Sn-Glycero-3-phosphoethanolamine + Hexadecenoate (n-C16:1) in the cytosol. Lysophospholipase L1 2 acylglycerophosphoethanolamine n C16 1 periplasm (EC 3.1.1.5), encoded by Phyllobacterium_sp._MAG_01__testmultiplegenomes.RAST.CDS.1593 or Phyllobacterium_sp._MAG_01__testmultiplegenomes.RAST.CDS.1480.
- H2O + 2-Acyl-sn-glycero-3-phosphoethanolamine (n-C14:0) <=> H+ + Sn-Glycero-3-phosphoethanolamine + Tetradecanoate (n-C14:0) in the cytosol. Lysophospholipase L2 2 acylglycerophosphoethanolamine n C14 0 (EC 3.1.1.5), encoded by Phyllobacterium_sp._MAG_01__testmultiplegenomes.RAST.CDS.1593 or Phyllobacterium_sp._MAG_01__testmultiplegenomes.RAST.CDS.1480.
- H2O + 2-Acyl-sn-glycero-3-phosphoethanolamine (n-C16:0) <=> H+ + Hexadecanoate (n-C16:0) + Sn-Glycero-3-phosphoethanolamine in the cytosol. Lysophospholipase L2 2 acylglycerophosphoethanolamine n C16 0 (EC 3.1.1.5), encoded by Phyllobacterium_sp._MAG_01__testmultiplegenomes.RAST.CDS.1593 or Phyllobacterium_sp._MAG_01__testmultiplegenomes.RAST.CDS.1480.
- H2O + 2-Acyl-sn-glycero-3-phosphoethanolamine (n-C16:1) <=> H+ + Sn-Glycero-3-phosphoethanolamine + Hexadecenoate (n-C16:1) in the cytosol. Lysophospholipase L2 2 acylglycerophosphoethanolamine n C16 1 (EC 3.1.1.5), encoded by Phyllobacterium_sp._MAG_01__testmultiplegenomes.RAST.CDS.1593 or Phyllobacterium_sp._MAG_01__testmultiplegenomes.RAST.CDS.1480.
- H2O + 2-Acyl-sn-glycero-3-phosphoethanolamine (n-C18:0) <=> H+ + Sn-Glycero-3-phosphoethanolamine + Octadecanoate (n-C18:0) in the cytosol. Lysophospholipase L2 2 acylglycerophosphoethanolamine n C18 0 (EC 3.1.1.5), encoded by Phyllobacterium_sp._MAG_01__testmultiplegenomes.RAST.CDS.1593 or Phyllobacterium_sp._MAG_01__testmultiplegenomes.RAST.CDS.1480.
- ATP + ACP + Hexadecenoate (n-C16:1) => 2 H+ + Diphosphate + AMP + Cis-hexadec-9-enoyl-[acyl-carrier protein] (n-C16:1) in the cytosol. acyl acyl carrier protein synthetase n C16 1 (EC 6.2.1.20), encoded by Phyllobacterium_sp._MAG_01__testmultiplegenomes.RAST.CDS.656 or Phyllobacterium_sp._MAG_01__testmultiplegenomes.RAST.CDS.1786 or Phyllobacterium_sp._MAG_01__testmultiplegenomes.RAST.CDS.620 or Phyllobacterium_sp._MAG_01__testmultiplegenomes.RAST.CDS.170.
- ATP + Coenzyme A + Hexadecenoate (n-C16:1) => Diphosphate + AMP + Hexadecenoyl-CoA (n-C16:1CoA) in the cytosol. fatty acid CoA ligase hexadecenoate peroxisomal, encoded by Phyllobacterium_sp._MAG_01__testmultiplegenomes.RAST.CDS.1063 or Phyllobacterium_sp._MAG_01__testmultiplegenomes.RAST.CDS.3311 or Phyllobacterium_sp._MAG_01__testmultiplegenomes.RAST.CDS.564.
- ATP + Coenzyme A + Octadecenoate (n-C18:1) => Diphosphate + AMP + Octadecenoyl-CoA (n-C18:1CoA) in the cytosol. fatty acid CoA ligase octadecenoate, encoded by Phyllobacterium_sp._MAG_01__testmultiplegenomes.RAST.CDS.3311 or Phyllobacterium_sp._MAG_01__testmultiplegenomes.RAST.CDS.1063 or Phyllobacterium_sp._MAG_01__testmultiplegenomes.RAST.CDS.564.
- alipp + Phosphatidylethanolamine (dihexadecanoyl, n-C16:0) <=> H+ + 2-Acyl-sn-glycero-3-phosphoethanolamine (n-C16:0) + lipp in the cytosol. apolipoprotein N acyltransferase phosphatidylethanolamine periplasm, encoded by Phyllobacterium_sp._MAG_01__testmultiplegenomes.RAST.CDS.607 or Phyllobacterium_sp._MAG_01__testmultiplegenomes.RAST.CDS.607.
- Glycerol 3-phosphate + CDP-1,2-dihexadec-9-enoylglycerol <=> CMP + Phosphatidylglycerophosphate (dihexadec-9-enoyl, n-C16:1) in the cytosol. Phosphatidylglycerol synthase n C16 1 (EC 2.7.8.5), encoded by Phyllobacterium_sp._MAG_01__testmultiplegenomes.RAST.CDS.193 or Phyllobacterium_sp._MAG_01__testmultiplegenomes.RAST.CDS.131 or Phyllobacterium_sp._MAG_01__testmultiplegenomes.RAST.CDS.636.
- H2O + Phosphatidylglycerophosphate (dihexadec-9-enoyl, n-C16:1) => Phosphate + H+ + Phosphatidylglycerol (dihexadec-9-enoyl, n-C16:1) in the cytosol. phosphatidylglycerol phosphate phosphatase periplasm n C16 1 (EC 3.1.3.27), encoded by Phyllobacterium_sp._MAG_01__testmultiplegenomes.RAST.CDS.1240.
- Glycerol 3-phosphate + CDP-1,2-dioctadecanoylglycerol <=> CMP + Phosphatidylglycerophosphate (dioctadecanoyl, n-C18:0) in the cytosol. Phosphatidylglycerol synthase n C18 0 (EC 2.7.8.5), encoded by Phyllobacterium_sp._MAG_01__testmultiplegenomes.RAST.CDS.636 or Phyllobacterium_sp._MAG_01__testmultiplegenomes.RAST.CDS.131 or Phyllobacterium_sp._MAG_01__testmultiplegenomes.RAST.CDS.193.
- H2O + Phosphatidylglycerophosphate (dioctadecanoyl, n-C18:0) => Phosphate + H+ + Phosphatidylglycerol (dioctadecanoyl, n-C18:0) in the cytosol. phosphatidylglycerol phosphate phosphatase periplasm n C18 0 (EC 3.1.3.27), encoded by Phyllobacterium_sp._MAG_01__testmultiplegenomes.RAST.CDS.1240.
- 2 Phosphatidylglycerol (dioctadecanoyl, n-C18:0) => Glycerol + Cardiolipin (tetraoctadecanoyl, n-C18:0) in the cytosol. stearoyl cardiolipin synthase, encoded by unknown gene.
- Glycerol 3-phosphate + CDP-1,2-dioctadec-11-enoylglycerol <=> CMP + Phosphatidylglycerophosphate (dioctadec-11-enoyl, n-C18:1) in the cytosol. Phosphatidylglycerol synthase n C18 1 (EC 2.7.8.5), encoded by Phyllobacterium_sp._MAG_01__testmultiplegenomes.RAST.CDS.131 or Phyllobacterium_sp._MAG_01__testmultiplegenomes.RAST.CDS.193 or Phyllobacterium_sp._MAG_01__testmultiplegenomes.RAST.CDS.636.
- H2O + Phosphatidylglycerophosphate (dioctadec-11-enoyl, n-C18:1) => Phosphate + H+ + Phosphatidylglycerol (dioctadec-11-enoyl, n-C18:1) in the cytosol. phosphatidylglycerol phosphate phosphatase periplasm n C18 1 (EC 3.1.3.27), encoded by Phyllobacterium_sp._MAG_01__testmultiplegenomes.RAST.CDS.1240.
- Glycerol 3-phosphate + cdpdihpdecg <=> CMP + pgpi17 in the cytosol. isoheptadecanoyl CDPdiacylglycerol sn glycerol 3 phosphate 3 phosphatidyltransferase (EC 2.7.8.5), encoded by Phyllobacterium_sp._MAG_01__testmultiplegenomes.RAST.CDS.636 or Phyllobacterium_sp._MAG_01__testmultiplegenomes.RAST.CDS.193 or Phyllobacterium_sp._MAG_01__testmultiplegenomes.RAST.CDS.131.
- H2O + pgpi17 => Phosphate + H+ + pgi17 in the cytosol. isoheptadecanoyl Phosphatidylglycerophosphate phosphohydrolase (EC 3.1.3.27), encoded by Phyllobacterium_sp._MAG_01__testmultiplegenomes.RAST.CDS.1240.
- Glycerol 3-phosphate + cdpdaihpdecg <=> CMP + pgpai17 in the cytosol. anteisoheptadecanoyl CDPdiacylglycerol sn glycerol 3 phosphate 3 phosphatidyltransferase (EC 2.7.8.5), encoded by Phyllobacterium_sp._MAG_01__testmultiplegenomes.RAST.CDS.636 or Phyllobacterium_sp._MAG_01__testmultiplegenomes.RAST.CDS.193 or Phyllobacterium_sp._MAG_01__testmultiplegenomes.RAST.CDS.131.
- H2O + pgpai17 => Phosphate + H+ + pgai17 in the cytosol. anteisoheptadecanoyl Phosphatidylglycerophosphate phosphohydrolase (EC 3.1.3.27), encoded by Phyllobacterium_sp._MAG_01__testmultiplegenomes.RAST.CDS.1240.
- Glycerol 3-phosphate + cdpditdecg <=> CMP + pgpi14 in the cytosol. isotetradecanoyl CDPdiacylglycerol sn glycerol 3 phosphate 3 phosphatidyltransferase (EC 2.7.8.5), encoded by Phyllobacterium_sp._MAG_01__testmultiplegenomes.RAST.CDS.636 or Phyllobacterium_sp._MAG_01__testmultiplegenomes.RAST.CDS.193 or Phyllobacterium_sp._MAG_01__testmultiplegenomes.RAST.CDS.131.
- H2O + pgpi14 => Phosphate + H+ + pgi14 in the cytosol. isotetradecanoyl Phosphatidylglycerophosphate phosphohydrolase (EC 3.1.3.27), encoded by Phyllobacterium_sp._MAG_01__testmultiplegenomes.RAST.CDS.1240.
- Glycerol 3-phosphate + cdpdipdecg <=> CMP + pgpi15 in the cytosol. isopentadecanoyl CDPdiacylglycerol sn glycerol 3 phosphate 3 phosphatidyltransferase (EC 2.7.8.5), encoded by Phyllobacterium_sp._MAG_01__testmultiplegenomes.RAST.CDS.131 or Phyllobacterium_sp._MAG_01__testmultiplegenomes.RAST.CDS.193 or Phyllobacterium_sp._MAG_01__testmultiplegenomes.RAST.CDS.636.
- H2O + pgpi15 => Phosphate + H+ + pgi15 in the cytosol. isopentadecanoyl Phosphatidylglycerophosphate phosphohydrolase (EC 3.1.3.27), encoded by Phyllobacterium_sp._MAG_01__testmultiplegenomes.RAST.CDS.1240.
- Glycerol 3-phosphate + cdpdaipdecg <=> CMP + pgpai15 in the cytosol. anteisopentadecanoyl CDPdiacylglycerol sn glycerol 3 phosphate 3 phosphatidyltransferase (EC 2.7.8.5), encoded by Phyllobacterium_sp._MAG_01__testmultiplegenomes.RAST.CDS.636 or Phyllobacterium_sp._MAG_01__testmultiplegenomes.RAST.CDS.193 or Phyllobacterium_sp._MAG_01__testmultiplegenomes.RAST.CDS.131.
- H2O + pgpai15 => Phosphate + H+ + pgai15 in the cytosol. anteisopentadecanoyl Phosphatidylglycerophosphate phosphohydrolase (EC 3.1.3.27), encoded by Phyllobacterium_sp._MAG_01__testmultiplegenomes.RAST.CDS.1240.
- Glycerol 3-phosphate + cdpdihdecg <=> CMP + pgpi16 in the cytosol. isohexadecanoyl CDPdiacylglycerol sn glycerol 3 phosphate 3 phosphatidyltransferase (EC 2.7.8.5), encoded by Phyllobacterium_sp._MAG_01__testmultiplegenomes.RAST.CDS.636 or Phyllobacterium_sp._MAG_01__testmultiplegenomes.RAST.CDS.193 or Phyllobacterium_sp._MAG_01__testmultiplegenomes.RAST.CDS.131.
- H2O + pgpi16 => Phosphate + H+ + pgi16 in the cytosol. isohexadecanoyl Phosphatidylglycerophosphate phosphohydrolase (EC 3.1.3.27), encoded by Phyllobacterium_sp._MAG_01__testmultiplegenomes.RAST.CDS.1240.
- L-Homocysteine + L-Serine <=> H2O + L-Cystathionine in the cytosol. L Serine hydro lyase adding homocysteine (EC 4.2.1.22), encoded by Phyllobacterium_sp._MAG_01__testmultiplegenomes.RAST.CDS.3501 or Phyllobacterium_sp._MAG_01__testmultiplegenomes.RAST.CDS.112.
- H2O + L-Cystathionine => Pyruvate + Ammonium + L-Homocysteine in the cytosol. Cystathionine L homocysteine lyase deaminating (EC 4.4.1.8), encoded by Phyllobacterium_sp._MAG_01__testmultiplegenomes.RAST.CDS.1239.
- L-Serine + CDP-1,2-didodecanoylglycerol => 2 H+ + CMP + Phosphatidylserine (didodecanoyl, n-C12:0) in the cytosol. Phosphatidylserine syntase n C12 0 (EC 2.7.8.8), encoded by Phyllobacterium_sp._MAG_01__testmultiplegenomes.RAST.CDS.1553.
- 2 H+ + Phosphatidylserine (didodecanoyl, n-C12:0) => CO2 + Phosphatidylethanolamine (didodecanoyl, n-C12:0) in the cytosol. Phosphatidylserine decarboxylase n C12 0 (EC 4.1.1.65), encoded by Phyllobacterium_sp._MAG_01__testmultiplegenomes.RAST.CDS.1552.
- L-Serine + CDP-1,2-ditetradecanoylglycerol => 2 H+ + CMP + Phosphatidylserine (ditetradecanoyl, n-C14:0) in the cytosol. Phosphatidylserine syntase n C14 0 (EC 2.7.8.8), encoded by Phyllobacterium_sp._MAG_01__testmultiplegenomes.RAST.CDS.1553.
- 2 H+ + Phosphatidylserine (ditetradecanoyl, n-C14:0) => CO2 + Phosphatidylethanolamine (ditetradecanoyl, n-C14:0) in the cytosol. Phosphatidylserine decarboxylase n C14 0 (EC 4.1.1.65), encoded by Phyllobacterium_sp._MAG_01__testmultiplegenomes.RAST.CDS.1552.
- L-Serine + CDP-1,2-ditetradec-7-enoylglycerol => 2 H+ + CMP + Phosphatidylserine (ditetradec-7-enoyl, n-C14:1) in the cytosol. Phosphatidylserine syntase n C14 1 (EC 2.7.8.8), encoded by Phyllobacterium_sp._MAG_01__testmultiplegenomes.RAST.CDS.1553.
- 2 H+ + Phosphatidylserine (ditetradec-7-enoyl, n-C14:1) => CO2 + Phosphatidylethanolamine (ditetradec-7-enoyl, n-C14:1) in the cytosol. Phosphatidylserine decarboxylase n C14 1 (EC 4.1.1.65), encoded by Phyllobacterium_sp._MAG_01__testmultiplegenomes.RAST.CDS.1552.
- L-Serine + CDP-1,2-dihexadecanoylglycerol => 2 H+ + CMP + Phosphatidylserine (dihexadecanoyl, n-C16:0) in the cytosol. Phosphatidylserine syntase n C16 0 (EC 2.7.8.8), encoded by Phyllobacterium_sp._MAG_01__testmultiplegenomes.RAST.CDS.1553.
- 2 H+ + Phosphatidylserine (dihexadecanoyl, n-C16:0) => CO2 + Phosphatidylethanolamine (dihexadecanoyl, n-C16:0) in the cytosol. Phosphatidylserine decarboxylase n C16 0 (EC 4.1.1.65), encoded by Phyllobacterium_sp._MAG_01__testmultiplegenomes.RAST.CDS.1552.
- L-Serine + CDP-1,2-dihexadec-9-enoylglycerol => 2 H+ + CMP + Phosphatidylserine (dihexadec-9-enoyl, n-C16:1) in the cytosol. Phosphatidylserine syntase n C16 1 (EC 2.7.8.8), encoded by Phyllobacterium_sp._MAG_01__testmultiplegenomes.RAST.CDS.1553.
- 2 H+ + Phosphatidylserine (dihexadec-9-enoyl, n-C16:1) => CO2 + Phosphatidylethanolamine (dihexadec-9enoyl, n-C16:1) in the cytosol. Phosphatidylserine decarboxylase n C16 1 (EC 4.1.1.65), encoded by Phyllobacterium_sp._MAG_01__testmultiplegenomes.RAST.CDS.1552.
- L-Serine + CDP-1,2-dioctadecanoylglycerol => 2 H+ + CMP + Phosphatidylserine (dioctadecanoyl, n-C18:0) in the cytosol. Phosphatidylserine syntase n C18 0 (EC 2.7.8.8), encoded by Phyllobacterium_sp._MAG_01__testmultiplegenomes.RAST.CDS.1553.